Biosynthesis of secondary metabolites - Ureibacillus thermophilus (part 1 of 2)
KEGG pathway uth01110
Organism: Ureibacillus thermophilus (Prokaryotes > Bacteria > Bacilli > Ureibacillus)
Projected from a reference pathway through KEGG orthologs, so not all of it need apply to this organism.
Class: Pathway map

## Valine/isoleucine biosynthesis, pyruvate => valine / 2-oxobutanoate => isoleucine (module M00019, complete in this genome)
1. Pyruvate <=> (S)-2-Acetolactate. (S)-2-Acetolactate + CO2 <=> 2 Pyruvate (R00226, EC 2.2.1.6). Catalysed by acetolactate synthase I/II/III large subunit: ilvB (DKZ56_10150); acetolactate synthase I/III small subunit: ilvN (DKZ56_10155).
2. (S)-2-Acetolactate <=> 3-Hydroxy-3-methyl-2-oxobutanoic acid (R05071, EC 1.1.1.86). Catalysed by ketol-acid reductoisomerase: ilvC (DKZ56_10160).
3. 3-Hydroxy-3-methyl-2-oxobutanoic acid <=> (R)-2,3-Dihydroxy-3-methylbutanoate. (R)-2,3-Dihydroxy-3-methylbutanoate + NADP+ <=> 3-Hydroxy-3-methyl-2-oxobutanoic acid + NADPH + H+ (R04440, EC 1.1.1.86). Catalysed by ketol-acid reductoisomerase: ilvC.
Alternative to steps 2-3: (S)-2-Acetolactate => (R)-2,3-Dihydroxy-3-methylbutanoate. (R)-2,3-Dihydroxy-3-methylbutanoate + NADP+ <=> (S)-2-Acetolactate + NADPH + H+ (R04439, EC 1.1.1.86). Catalysed by ketol-acid reductoisomerase: ilvC.
4. (R)-2,3-Dihydroxy-3-methylbutanoate <=> 3-Methyl-2-oxobutanoic acid. (R)-2,3-Dihydroxy-3-methylbutanoate <=> 3-Methyl-2-oxobutanoic acid + H2O (R04441, EC 4.2.1.9). Catalysed by dihydroxy-acid dehydratase: ilvD (DKZ56_10145).
5. 3-Methyl-2-oxobutanoic acid <=> L-Valine. L-Valine + 2-Oxoglutarate <=> 3-Methyl-2-oxobutanoic acid + L-Glutamate (R01214, EC 2.6.1.42). Catalysed by branched-chain amino acid aminotransferase: DKZ56_04115.
6. New starting compound: 2-Oxobutanoate <=> (S)-2-Aceto-2-hydroxybutanoate. Pyruvate + 2-Oxobutanoate <=> (S)-2-Aceto-2-hydroxybutanoate + CO2 (R08648, EC 2.2.1.6). Catalysed by acetolactate synthase I/II/III large subunit: ilvB; acetolactate synthase I/III small subunit: ilvN.
7. (S)-2-Aceto-2-hydroxybutanoate <=> (R)-3-Hydroxy-3-methyl-2-oxopentanoate (R05069, EC 1.1.1.86). Catalysed by ketol-acid reductoisomerase: ilvC.
8. (R)-3-Hydroxy-3-methyl-2-oxopentanoate <=> (R)-2,3-Dihydroxy-3-methylpentanoate. (R)-2,3-Dihydroxy-3-methylpentanoate + NADP+ <=> (R)-3-Hydroxy-3-methyl-2-oxopentanoate + NADPH + H+ (R05068, EC 1.1.1.86). Catalysed by ketol-acid reductoisomerase: ilvC.
9. (R)-2,3-Dihydroxy-3-methylpentanoate <=> (S)-3-Methyl-2-oxopentanoic acid. (R)-2,3-Dihydroxy-3-methylpentanoate <=> (S)-3-Methyl-2-oxopentanoic acid + H2O (R05070, EC 4.2.1.9). Catalysed by dihydroxy-acid dehydratase: ilvD.
10. (S)-3-Methyl-2-oxopentanoic acid <=> L-Isoleucine. L-Isoleucine + 2-Oxoglutarate <=> (S)-3-Methyl-2-oxopentanoic acid + L-Glutamate (R02199, EC 2.6.1.42). Catalysed by branched-chain amino acid aminotransferase: DKZ56_04115.

## Histidine biosynthesis, PRPP => histidine (module M00026, complete in this genome)
1. 5-Phospho-alpha-D-ribose 1-diphosphate <=> 1-(5-Phospho-D-ribosyl)-ATP. 1-(5-Phospho-D-ribosyl)-ATP + Diphosphate <=> ATP + 5-Phospho-alpha-D-ribose 1-diphosphate (R01071, EC 2.4.2.17). Catalysed by ATP phosphoribosyltransferase: DKZ56_13705; ATP phosphoribosyltransferase regulatory subunit: DKZ56_13710.
2. 1-(5-Phospho-D-ribosyl)-ATP <=> Phosphoribosyl-AMP. 1-(5-Phospho-D-ribosyl)-ATP + H2O <=> Phosphoribosyl-AMP + Diphosphate (R04035, EC 3.6.1.31). Catalysed by phosphoribosyl-AMP cyclohydrolase / phosphoribosyl-ATP pyrophosphohydrolase: DKZ56_13680.
3. Phosphoribosyl-AMP <=> 5-(5-Phospho-D-ribosylaminoformimino)-1-(5-phosphoribosyl)-imidazole-4-carboxamide. Phosphoribosyl-AMP + H2O <=> 5-(5-Phospho-D-ribosylaminoformimino)-1-(5-phosphoribosyl)-imidazole-4-carboxamide (R04037, EC 3.5.4.19). Catalysed by phosphoribosyl-AMP cyclohydrolase / phosphoribosyl-ATP pyrophosphohydrolase: DKZ56_13680.
4. 5-(5-Phospho-D-ribosylaminoformimino)-1-(5-phosphoribosyl)-imidazole-4-carboxamide <=> N-(5'-Phospho-D-1'-ribulosylformimino)-5-amino-1-(5''-phospho-D-ribosyl)-4-imidazolecarboxamide (R04640, EC 5.3.1.16). Catalysed by phosphoribosylformimino-5-aminoimidazole carboxamide ribotide isomerase: hisA (DKZ56_11005).
5. N-(5'-Phospho-D-1'-ribulosylformimino)-5-amino-1-(5''-phospho-D-ribosyl)-4-imidazolecarboxamide <=> D-erythro-1-(Imidazol-4-yl)glycerol 3-phosphate. N-(5'-Phospho-D-1'-ribulosylformimino)-5-amino-1-(5''-phospho-D-ribosyl)-4-imidazolecarboxamide + L-Glutamine <=> D-erythro-1-(Imidazol-4-yl)glycerol 3-phosphate + 1-(5'-Phosphoribosyl)-5-amino-4-imidazolecarboxamide + L-Glutamate (R04558, EC 4.3.2.10). Catalysed by imidazole glycerol-phosphate synthase subunit HisF: hisF (DKZ56_13685); imidazole glycerol-phosphate synthase subunit HisH: hisH (DKZ56_13690).
6. D-erythro-1-(Imidazol-4-yl)glycerol 3-phosphate <=> 3-(Imidazol-4-yl)-2-oxopropyl phosphate. D-erythro-1-(Imidazol-4-yl)glycerol 3-phosphate <=> 3-(Imidazol-4-yl)-2-oxopropyl phosphate + H2O (R03457, EC 4.2.1.19). Catalysed by imidazoleglycerol-phosphate dehydratase: hisB (DKZ56_13695).
7. 3-(Imidazol-4-yl)-2-oxopropyl phosphate <=> L-Histidinol phosphate. L-Histidinol phosphate + 2-Oxoglutarate <=> 3-(Imidazol-4-yl)-2-oxopropyl phosphate + L-Glutamate (R03243, EC 2.6.1.9). Catalysed by histidinol-phosphate aminotransferase: DKZ56_08270.
8. L-Histidinol phosphate <=> L-Histidinol. L-Histidinol phosphate + H2O <=> L-Histidinol + Orthophosphate (R03013, EC 3.1.3.15). Catalysed by histidinol-phosphatase (PHP family): hisJ (DKZ56_12055).
9. L-Histidinol <=> L-Histidinal. L-Histidinol + NAD+ <=> L-Histidinal + NADH + H+ (R03012, EC 1.1.1.23). Catalysed by histidinol dehydrogenase: hisD (DKZ56_13700).
10. L-Histidinal <=> L-Histidine. L-Histidinal + H2O + NAD+ <=> L-Histidine + NADH + H+ (R01163, EC 1.1.1.23). Catalysed by histidinol dehydrogenase: hisD.

## Riboflavin biosynthesis, plants and bacteria, GTP => riboflavin/FMN/FAD (module M00125, complete in this genome)
1. GTP <=> 2,5-Diamino-6-(5-phospho-D-ribosylamino)pyrimidin-4(3H)-one. GTP + 4 H2O <=> Formate + 2,5-Diamino-6-(5-phospho-D-ribosylamino)pyrimidin-4(3H)-one + 2 Orthophosphate (R00425, EC 3.5.4.25). Catalysed by GTP cyclohydrolase II: DKZ56_09810; 3,4-dihydroxy 2-butanone 4-phosphate synthase / GTP cyclohydrolase II: DKZ56_14775.
2. 2,5-Diamino-6-(5-phospho-D-ribosylamino)pyrimidin-4(3H)-one <=> 5-Amino-6-(5'-phosphoribosylamino)uracil. 2,5-Diamino-6-(5-phospho-D-ribosylamino)pyrimidin-4(3H)-one + H2O <=> 5-Amino-6-(5'-phosphoribosylamino)uracil + Ammonia (R03459, EC 3.5.4.26). Catalysed by diaminohydroxyphosphoribosylaminopyrimidine deaminase / 5-amino-6-(5-phosphoribosylamino)uracil reductase: ribD (DKZ56_09815).
3. 5-Amino-6-(5'-phosphoribosylamino)uracil <=> 5-Amino-6-(5'-phospho-D-ribitylamino)uracil. 5-Amino-6-(5'-phospho-D-ribitylamino)uracil + NADP+ <=> 5-Amino-6-(5'-phosphoribosylamino)uracil + NADPH + H+ (R03458, EC 1.1.1.193). Catalysed by diaminohydroxyphosphoribosylaminopyrimidine deaminase / 5-amino-6-(5-phosphoribosylamino)uracil reductase: ribD.
4. 5-Amino-6-(5'-phospho-D-ribitylamino)uracil <=> 5-Amino-6-(1-D-ribitylamino)uracil. 5-Amino-6-(5'-phospho-D-ribitylamino)uracil + H2O <=> 5-Amino-6-(1-D-ribitylamino)uracil + Orthophosphate (R07280, EC 3.1.3.104). Catalysed by 5-amino-6-(5-phospho-D-ribitylamino)uracil phosphatase: DKZ56_05840.
5. New starting compound: D-Ribulose 5-phosphate <=> L-3,4-Dihydroxybutan-2-one 4-phosphate. D-Ribulose 5-phosphate <=> L-3,4-Dihydroxybutan-2-one 4-phosphate + Formate (R07281, EC 4.1.99.12). Catalysed by 3,4-dihydroxy 2-butanone 4-phosphate synthase / GTP cyclohydrolase II: DKZ56_14775.
6. 5-Amino-6-(1-D-ribitylamino)uracil + L-3,4-Dihydroxybutan-2-one 4-phosphate <=> 6,7-Dimethyl-8-(D-ribityl)lumazine. 5-Amino-6-(1-D-ribitylamino)uracil + L-3,4-Dihydroxybutan-2-one 4-phosphate <=> 6,7-Dimethyl-8-(D-ribityl)lumazine + 2 H2O + Orthophosphate (R04457, EC 2.5.1.78). Catalysed by 6,7-dimethyl-8-ribityllumazine synthase: DKZ56_14770.
7. 6,7-Dimethyl-8-(D-ribityl)lumazine <=> Riboflavin. 2 6,7-Dimethyl-8-(D-ribityl)lumazine <=> Riboflavin + 5-Amino-6-(1-D-ribitylamino)uracil (R00066, EC 2.5.1.9). Catalysed by riboflavin synthase: ribE (DKZ56_14780).
8. Riboflavin <=> FMN. ATP + Riboflavin <=> ADP + FMN (R00549, EC 2.7.1.26). Catalysed by riboflavin kinase / FMN adenylyltransferase: ribF (DKZ56_07285).
9. FMN <=> FAD. ATP + FMN <=> Diphosphate + FAD (R00161, EC 2.7.7.2). Catalysed by riboflavin kinase / FMN adenylyltransferase: ribF.

## Lysine biosynthesis, DAP aminotransferase pathway, aspartate => lysine (module M00527, complete in this genome)
1. L-Aspartate <=> 4-Phospho-L-aspartate. ATP + L-Aspartate <=> ADP + 4-Phospho-L-aspartate (R00480, EC 2.7.2.4). Catalysed by aspartate kinase: DKZ56_08800, DKZ56_11650.
2. 4-Phospho-L-aspartate <=> L-Aspartate 4-semialdehyde. L-Aspartate 4-semialdehyde + Orthophosphate + NADP+ <=> 4-Phospho-L-aspartate + NADPH + H+ (R02291, EC 1.2.1.11). Catalysed by aspartate-semialdehyde dehydrogenase: DKZ56_07335.
3. L-Aspartate 4-semialdehyde <=> (2S,4S)-4-Hydroxy-2,3,4,5-tetrahydrodipicolinate. L-Aspartate 4-semialdehyde + Pyruvate <=> (2S,4S)-4-Hydroxy-2,3,4,5-tetrahydrodipicolinate + H2O (R10147, EC 4.3.3.7). Catalysed by 4-hydroxy-tetrahydrodipicolinate synthase: dapA (DKZ56_07340), dapA (DKZ56_15055).
4. (2S,4S)-4-Hydroxy-2,3,4,5-tetrahydrodipicolinate <=> 2,3,4,5-Tetrahydrodipicolinate. 2,3,4,5-Tetrahydrodipicolinate + NAD+ + H2O <=> (2S,4S)-4-Hydroxy-2,3,4,5-tetrahydrodipicolinate + NADH + H+ (R04198, EC 1.17.1.8). Catalysed by 4-hydroxy-tetrahydrodipicolinate reductase: DKZ56_08330. Alternatively: 2,3,4,5-Tetrahydrodipicolinate + NADP+ + H2O <=> (2S,4S)-4-Hydroxy-2,3,4,5-tetrahydrodipicolinate + NADPH + H+ (R04199, EC 1.17.1.8). Catalysed by 4-hydroxy-tetrahydrodipicolinate reductase: DKZ56_08330.
5. 2,3,4,5-Tetrahydrodipicolinate <=> LL-2,6-Diaminoheptanedioate. LL-2,6-Diaminoheptanedioate + 2-Oxoglutarate <=> 2,3,4,5-Tetrahydrodipicolinate + L-Glutamate + H2O (R07613, EC 2.6.1.83). Catalysed by LL-diaminopimelate aminotransferase: DKZ56_09245, DKZ56_10970.
6. LL-2,6-Diaminoheptanedioate <=> meso-2,6-Diaminoheptanedioate (R02735, EC 5.1.1.7). Catalysed by diaminopimelate epimerase: DKZ56_10965.
7. meso-2,6-Diaminoheptanedioate <=> L-Lysine. meso-2,6-Diaminoheptanedioate <=> L-Lysine + CO2 (R00451, EC 4.1.1.20). Catalysed by diaminopimelate decarboxylase: lysA (DKZ56_08020).

## Siroheme biosynthesis, glutamyl-tRNA => siroheme (module M00846, complete in this genome)
1. L-Glutamyl-tRNA(Glu) <=> (S)-4-Amino-5-oxopentanoate. L-Glutamyl-tRNA(Glu) + NADPH + H+ <=> (S)-4-Amino-5-oxopentanoate + tRNA(Glu) + NADP+ (R04109, EC 1.2.1.70). Catalysed by glutamyl-tRNA reductase: DKZ56_11370.
2. (S)-4-Amino-5-oxopentanoate <=> 5-Aminolevulinate. 5-Aminolevulinate <=> (S)-4-Amino-5-oxopentanoate (R02272, EC 5.4.3.8). Catalysed by glutamate-1-semialdehyde 2,1-aminomutase: hemL (DKZ56_11345), DKZ56_14670.
3. 5-Aminolevulinate <=> Porphobilinogen. 2 5-Aminolevulinate <=> Porphobilinogen + 2 H2O (R00036, EC 4.2.1.24). Catalysed by porphobilinogen synthase: hemB (DKZ56_11350).
4. Porphobilinogen <=> Hydroxymethylbilane. 4 Porphobilinogen + H2O <=> Hydroxymethylbilane + 4 Ammonia (R00084, EC 2.5.1.61). Catalysed by hydroxymethylbilane synthase: hemC (DKZ56_11360).
5. Hydroxymethylbilane <=> Uroporphyrinogen III. Hydroxymethylbilane <=> Uroporphyrinogen III + H2O (R03165, EC 4.2.1.75). Catalysed by uroporphyrinogen-III synthase: DKZ56_11355.
6. Uroporphyrinogen III <=> Precorrin 2. 2 S-Adenosyl-L-methionine + Uroporphyrinogen III <=> 2 S-Adenosyl-L-homocysteine + Precorrin 2 (R03194, EC 2.1.1.107). Catalysed by uroporphyrin-III C-methyltransferase: cobA (DKZ56_09745), cobA (DKZ56_12305).
7. Precorrin 2 <=> Sirohydrochlorin. Precorrin 2 + NAD+ <=> Sirohydrochlorin + NADH + H+ (R03947, EC 1.3.1.76). Catalysed by precorrin-2 dehydrogenase: DKZ56_09795.
8. Sirohydrochlorin <=> Siroheme. Siroheme + 2 H+ <=> Fe2+ + Sirohydrochlorin (R02864, EC 4.99.1.4). Catalysed by sirohydrochlorin ferrochelatase: DKZ56_12300.

## Shikimate pathway, phosphoenolpyruvate + erythrose-4P => chorismate (module M00022, complete in this genome)
1. Phosphoenolpyruvate + D-Erythrose 4-phosphate <=> 2-Dehydro-3-deoxy-D-arabino-heptonate 7-phosphate. Phosphoenolpyruvate + D-Erythrose 4-phosphate + H2O <=> 2-Dehydro-3-deoxy-D-arabino-heptonate 7-phosphate + Orthophosphate (R01826, EC 2.5.1.54). Catalysed by 3-deoxy-7-phosphoheptulonate synthase / chorismate mutase: aroF (DKZ56_12180).
2. 2-Dehydro-3-deoxy-D-arabino-heptonate 7-phosphate <=> 3-Dehydroquinate. 2-Dehydro-3-deoxy-D-arabino-heptonate 7-phosphate <=> 3-Dehydroquinate + Orthophosphate (R03083, EC 4.2.3.4). Catalysed by 3-dehydroquinate synthase: DKZ56_08260.
3. 3-Dehydroquinate <=> 3-Dehydroshikimate. 3-Dehydroquinate <=> 3-Dehydroshikimate + H2O (R03084, EC 4.2.1.10). Catalysed by 3-dehydroquinate dehydratase II: aroQ (DKZ56_09485).
4. 3-Dehydroshikimate <=> Shikimate. Shikimate + NADP+ <=> 3-Dehydroshikimate + NADPH + H+ (R02413, EC 1.1.1.25). Catalysed by shikimate dehydrogenase: aroE (DKZ56_10755).
5. Shikimate <=> Shikimate 3-phosphate. ATP + Shikimate <=> ADP + Shikimate 3-phosphate (R02412, EC 2.7.1.71). Catalysed by shikimate kinase: DKZ56_09315.
6. Shikimate 3-phosphate <=> 5-O-(1-Carboxyvinyl)-3-phosphoshikimate. Phosphoenolpyruvate + Shikimate 3-phosphate <=> Orthophosphate + 5-O-(1-Carboxyvinyl)-3-phosphoshikimate (R03460, EC 2.5.1.19). Catalysed by 3-phosphoshikimate 1-carboxyvinyltransferase: aroA (DKZ56_08280).
7. 5-O-(1-Carboxyvinyl)-3-phosphoshikimate <=> Chorismate. 5-O-(1-Carboxyvinyl)-3-phosphoshikimate <=> Chorismate + Orthophosphate (R01714, EC 4.2.3.5). Catalysed by chorismate synthase: DKZ56_08255.

## Tryptophan biosynthesis, chorismate => tryptophan (module M00023, complete in this genome)
1. Chorismate <=> Anthranilate. Chorismate + Ammonia <=> Anthranilate + Pyruvate + H2O (R00985, EC 4.1.3.27). Catalysed by anthranilate synthase component I: trpE (DKZ56_10430); anthranilate synthase component II: DKZ56_10425. Alternatively: Chorismate + L-Glutamine <=> Anthranilate + Pyruvate + L-Glutamate (R00986, EC 4.1.3.27). Catalysed by anthranilate synthase component I: trpE; anthranilate synthase component II: DKZ56_10425.
2. Anthranilate <=> N-(5-Phospho-D-ribosyl)anthranilate. N-(5-Phospho-D-ribosyl)anthranilate + Diphosphate <=> Anthranilate + 5-Phospho-alpha-D-ribose 1-diphosphate (R01073, EC 2.4.2.18). Catalysed by anthranilate phosphoribosyltransferase: trpD (DKZ56_04405).
3. N-(5-Phospho-D-ribosyl)anthranilate <=> 1-(2-Carboxyphenylamino)-1-deoxy-D-ribulose 5-phosphate (R03509, EC 5.3.1.24). Catalysed by phosphoribosylanthranilate isomerase: DKZ56_04395.
4. 1-(2-Carboxyphenylamino)-1-deoxy-D-ribulose 5-phosphate <=> Indoleglycerol phosphate. 1-(2-Carboxyphenylamino)-1-deoxy-D-ribulose 5-phosphate <=> Indoleglycerol phosphate + CO2 + H2O (R03508, EC 4.1.1.48). Catalysed by indole-3-glycerol phosphate synthase: trpC (DKZ56_04400).
5. Indoleglycerol phosphate <=> L-Tryptophan. L-Serine + Indoleglycerol phosphate <=> L-Tryptophan + D-Glyceraldehyde 3-phosphate + H2O (R02722, EC 4.2.1.20). Catalysed by tryptophan synthase alpha chain: DKZ56_04385; tryptophan synthase beta chain: trpB (DKZ56_04380), trpB (DKZ56_04390).

## Glyoxylate cycle (module M00012, complete in this genome)
1. Acetyl-CoA + Oxaloacetate <=> Citrate. Citrate + CoA <=> Acetyl-CoA + H2O + Oxaloacetate (R00351, EC 2.3.3.5). Catalysed by 2-methylcitrate synthase: citZ (DKZ56_11925).
2. Citrate <=> cis-Aconitate. Citrate <=> cis-Aconitate + H2O (R01325, EC 4.2.1.3). Catalysed by aconitate hydratase A / 2-methylisocitrate dehydratase: acnA (DKZ56_10210).
3. cis-Aconitate <=> Isocitrate. Isocitrate <=> cis-Aconitate + H2O (R01900, EC 4.2.1.3). Catalysed by aconitate hydratase A / 2-methylisocitrate dehydratase: acnA.
4. Isocitrate <=> Glyoxylate. Isocitrate <=> Succinate + Glyoxylate (R00479, EC 4.1.3.1). Catalysed by isocitrate/methylisocitrate lyase: aceA (DKZ56_01745).
5. Acetyl-CoA + Glyoxylate <=> (S)-Malate. (S)-Malate + CoA <=> Acetyl-CoA + H2O + Glyoxylate (R00472, EC 2.3.3.9). Catalysed by malate synthase: DKZ56_03020.
6. (S)-Malate <=> Oxaloacetate. (S)-Malate + NAD+ <=> Oxaloacetate + NADH + H+ (R00342, EC 1.1.1.37). Catalysed by malate dehydrogenase: mdh (DKZ56_11915).

## Threonine biosynthesis, aspartate => homoserine => threonine (module M00018, complete in this genome)
1. L-Aspartate <=> 4-Phospho-L-aspartate. Reaction R00480 (DKZ56_08800, DKZ56_11650), as in step 1 of module M00527.
2. 4-Phospho-L-aspartate <=> L-Aspartate 4-semialdehyde. Reaction R02291 (DKZ56_07335), as in step 2 of module M00527.
3. L-Aspartate 4-semialdehyde <=> L-Homoserine. L-Homoserine + NAD+ <=> L-Aspartate 4-semialdehyde + NADH + H+ (R01773, EC 1.1.1.3). Catalysed by homoserine dehydrogenase: DKZ56_01345. Alternatively: L-Homoserine + NADP+ <=> L-Aspartate 4-semialdehyde + NADPH + H+ (R01775, EC 1.1.1.3). Catalysed by homoserine dehydrogenase: DKZ56_01345.
4. L-Homoserine <=> O-Phospho-L-homoserine. ATP + L-Homoserine <=> ADP + O-Phospho-L-homoserine (R01771, EC 2.7.1.39). Catalysed by homoserine kinase: DKZ56_01085.
5. O-Phospho-L-homoserine <=> L-Threonine. O-Phospho-L-homoserine + H2O <=> L-Threonine + Orthophosphate (R01466, EC 4.2.3.1). Catalysed by threonine synthase: DKZ56_01080, DKZ56_04030.

## Pantothenate biosynthesis, valine/L-aspartate => pantothenate (module M00119, complete in this genome)
1. L-Valine <=> 3-Methyl-2-oxobutanoic acid. Reaction R01214 (DKZ56_04115), as in step 5 of module M00019.
2. 3-Methyl-2-oxobutanoic acid <=> 2-Dehydropantoate. 5,10-Methylenetetrahydrofolate + 3-Methyl-2-oxobutanoic acid + H2O <=> Tetrahydrofolate + 2-Dehydropantoate (R01226, EC 2.1.2.11). Catalysed by 3-methyl-2-oxobutanoate hydroxymethyltransferase: panB (DKZ56_08355).
3. 2-Dehydropantoate <=> (R)-Pantoate. (R)-Pantoate + NADP+ <=> 2-Dehydropantoate + NADPH + H+ (R02472, EC 1.1.1.169). Catalysed by 2-dehydropantoate 2-reductase: DKZ56_06545, DKZ56_13570.
4. New starting compound: L-Aspartate <=> beta-Alanine. L-Aspartate <=> beta-Alanine + CO2 (R00489, EC 4.1.1.11). Catalysed by aspartate 1-decarboxylase: panD (DKZ56_08365).
5. (R)-Pantoate + beta-Alanine <=> Pantothenate. ATP + (R)-Pantoate + beta-Alanine <=> AMP + Diphosphate + Pantothenate (R02473, EC 6.3.2.1). Catalysed by pantoate--beta-alanine ligase: DKZ56_08360.

## Leucine biosynthesis, 2-oxoisovalerate => 2-oxoisocaproate (module M00432, complete in this genome)
1. 3-Methyl-2-oxobutanoic acid + Acetyl-CoA <=> alpha-Isopropylmalate. alpha-Isopropylmalate + CoA <=> Acetyl-CoA + 3-Methyl-2-oxobutanoic acid + H2O (R01213, EC 2.3.3.13). Catalysed by 2-isopropylmalate synthase: DKZ56_10165.
2. alpha-Isopropylmalate <=> (2R,3S)-3-Isopropylmalate. alpha-Isopropylmalate <=> 2-Isopropylmaleate + H2O (R03968, EC 4.2.1.33). Catalysed by 3-isopropylmalate/(R)-2-methylmalate dehydratase large subunit: leuC (DKZ56_10175); 3-isopropylmalate/(R)-2-methylmalate dehydratase small subunit: leuD (DKZ56_10180). Then: (2R,3S)-3-Isopropylmalate <=> 2-Isopropylmaleate + H2O (R04001, EC 4.2.1.33). Catalysed by 3-isopropylmalate/(R)-2-methylmalate dehydratase large subunit: leuC; 3-isopropylmalate/(R)-2-methylmalate dehydratase small subunit: leuD.
3. (2R,3S)-3-Isopropylmalate => 4-Methyl-2-oxopentanoate. (2R,3S)-3-Isopropylmalate + NAD+ <=> (2S)-2-Isopropyl-3-oxosuccinate + NADH + H+ (R04426, EC 1.1.1.85). Catalysed by 3-isopropylmalate dehydrogenase: leuB (DKZ56_10170). Then: 4-Methyl-2-oxopentanoate + CO2 <=> (2S)-2-Isopropyl-3-oxosuccinate (R01652). Non-enzymatic.

## Cysteine biosynthesis, serine => cysteine (module M00021, complete in this genome)
1. L-Serine <=> O-Acetyl-L-serine. L-Serine + Acetyl-CoA <=> O-Acetyl-L-serine + CoA (R00586, EC 2.3.1.30). Catalysed by serine O-acetyltransferase: DKZ56_04055.
2. O-Acetyl-L-serine + Hydrogen sulfide <=> L-Cysteine. O-Acetyl-L-serine + Hydrogen sulfide <=> L-Cysteine + Acetate (R00897, EC 2.5.1.47). Catalysed by cysteine synthase: cysK (DKZ56_01890), cysK (DKZ56_14710).

## Heme biosynthesis, plants and bacteria, glutamate => heme (module M00121, partly present)
1. L-Glutamate <=> L-Glutamyl-tRNA(Glu). Reaction R05578. No gene is listed for this step.
2. L-Glutamyl-tRNA(Glu) <=> (S)-4-Amino-5-oxopentanoate. Reaction R04109 (DKZ56_11370), as in step 1 of module M00846.
3. (S)-4-Amino-5-oxopentanoate <=> 5-Aminolevulinate. Reaction R02272 (hemL, DKZ56_14670), as in step 2 of module M00846.
4. 5-Aminolevulinate <=> Porphobilinogen. Reaction R00036 (hemB), as in step 3 of module M00846.
5. Porphobilinogen <=> Hydroxymethylbilane. Reaction R00084 (hemC), as in step 4 of module M00846.
6. Hydroxymethylbilane <=> Uroporphyrinogen III. Reaction R03165 (DKZ56_11355), as in step 5 of module M00846.
7. Uroporphyrinogen III <=> Coproporphyrinogen III. Uroporphyrinogen III <=> Coproporphyrinogen III + 4 CO2 (R03197, EC 4.1.1.37). Catalysed by uroporphyrinogen decarboxylase: hemE (DKZ56_13815).
8. Coproporphyrinogen III <=> Protoporphyrinogen IX. Coproporphyrinogen III + 2 S-Adenosyl-L-methionine <=> Protoporphyrinogen IX + 2 CO2 + 2 L-Methionine + 2 5'-Deoxyadenosine (R06895, EC 1.3.98.3). Catalysed by oxygen-independent coproporphyrinogen III oxidase: DKZ56_10680, DKZ56_13915.
9. Protoporphyrinogen IX <=> Protoporphyrin. Protoporphyrinogen IX + 3 Oxygen <=> Protoporphyrin + 3 Hydrogen peroxide (R03222, EC 1.3.3.4). Catalysed by protoporphyrinogen/coproporphyrinogen III oxidase: hemG (DKZ56_00660), hemY (DKZ56_13805).
10. Protoporphyrin <=> Heme. Protoporphyrin + Fe2+ <=> Heme + 2 H+ (R00310, EC 4.98.1.1). Catalysed by protoporphyrin/coproporphyrin ferrochelatase: hemH (DKZ56_13810).

## Menaquinone biosynthesis, chorismate (+ polyprenyl-PP) => menaquinol (module M00116, partly present)
1. Chorismate <=> Isochorismate (R01717, EC 5.4.4.2). Catalysed by menaquinone-specific isochorismate synthase: DKZ56_12400.
2. Isochorismate <=> 2-Succinyl-5-enolpyruvyl-6-hydroxy-3-cyclohexene-1-carboxylate. Isochorismate + 2-Oxoglutarate <=> 2-Succinyl-5-enolpyruvyl-6-hydroxy-3-cyclohexene-1-carboxylate + CO2 (R08165, EC 2.2.1.9). Catalysed by 2-succinyl-5-enolpyruvyl-6-hydroxy-3-cyclohexene-1-carboxylate synthase: menD (DKZ56_12395).
3. 2-Succinyl-5-enolpyruvyl-6-hydroxy-3-cyclohexene-1-carboxylate <=> (1R,6R)-6-Hydroxy-2-succinylcyclohexa-2,4-diene-1-carboxylate. 2-Succinyl-5-enolpyruvyl-6-hydroxy-3-cyclohexene-1-carboxylate <=> (1R,6R)-6-Hydroxy-2-succinylcyclohexa-2,4-diene-1-carboxylate + Pyruvate (R08166, EC 4.2.99.20). Catalysed by 2-succinyl-6-hydroxy-2,4-cyclohexadiene-1-carboxylate synthase: menH (DKZ56_12390).
4. (1R,6R)-6-Hydroxy-2-succinylcyclohexa-2,4-diene-1-carboxylate <=> 2-Succinylbenzoate. 2-Succinylbenzoate + H2O <=> (1R,6R)-6-Hydroxy-2-succinylcyclohexa-2,4-diene-1-carboxylate (R04031, EC 4.2.1.113). Catalysed by o-succinylbenzoate synthase: menC (DKZ56_01555).
5. 2-Succinylbenzoate <=> 2-Succinylbenzoyl-CoA. ATP + 2-Succinylbenzoate + CoA <=> AMP + Diphosphate + 2-Succinylbenzoyl-CoA (R04030, EC 6.2.1.26). Catalysed by o-succinylbenzoate---CoA ligase: menE (DKZ56_12380).
6. 2-Succinylbenzoyl-CoA <=> 1,4-Dihydroxy-2-naphthoyl-CoA. 2-Succinylbenzoyl-CoA <=> 1,4-Dihydroxy-2-naphthoyl-CoA + H2O (R07263, EC 4.1.3.36). Catalysed by naphthoate synthase: menB (DKZ56_12385).
7. 1,4-Dihydroxy-2-naphthoyl-CoA <=> 1,4-Dihydroxy-2-naphthoate. Reaction R07262. No gene is listed for this step.
8. 1,4-Dihydroxy-2-naphthoate + all-trans-Polyprenyl diphosphate <=> Demethylmenaquinol. all-trans-Polyprenyl diphosphate + 1,4-Dihydroxy-2-naphthoate <=> Demethylmenaquinol + Diphosphate + CO2 (R10757, EC 2.5.1.74). Catalysed by 1,4-dihydroxy-2-naphthoate polyprenyltransferase: DKZ56_01165.
9. Demethylmenaquinol <=> Menaquinol. Demethylmenaquinol + S-Adenosyl-L-methionine <=> Menaquinol + S-Adenosyl-L-homocysteine (R09736, EC 2.1.1.163). Catalysed by demethylmenaquinone methyltransferase / 2-methoxy-6-polyprenyl-1,4-benzoquinol methylase: DKZ56_08235.

## C5 isoprenoid biosynthesis, non-mevalonate pathway (module M00096, partly present)
1. D-Glyceraldehyde 3-phosphate + Pyruvate <=> 1-Deoxy-D-xylulose 5-phosphate. Pyruvate + D-Glyceraldehyde 3-phosphate <=> 1-Deoxy-D-xylulose 5-phosphate + CO2 (R05636, EC 2.2.1.7). Catalysed by 1-deoxy-D-xylulose-5-phosphate synthase: DKZ56_09580.
2. 1-Deoxy-D-xylulose 5-phosphate <=> 2-C-Methyl-D-erythritol 4-phosphate. 2-C-Methyl-D-erythritol 4-phosphate + NADP+ <=> 1-Deoxy-D-xylulose 5-phosphate + NADPH + H+ (R05688, EC 1.1.1.267). Catalysed by 1-deoxy-D-xylulose-5-phosphate reductoisomerase: DKZ56_07225.
3. 2-C-Methyl-D-erythritol 4-phosphate <=> 4-(Cytidine 5'-diphospho)-2-C-methyl-D-erythritol. 2-C-Methyl-D-erythritol 4-phosphate + CTP <=> 4-(Cytidine 5'-diphospho)-2-C-methyl-D-erythritol + Diphosphate (R05633, EC 2.7.7.60). Catalysed by 2-C-methyl-D-erythritol 4-phosphate cytidylyltransferase: ispD (DKZ56_02905).
4. 4-(Cytidine 5'-diphospho)-2-C-methyl-D-erythritol <=> 2-Phospho-4-(cytidine 5'-diphospho)-2-C-methyl-D-erythritol. 4-(Cytidine 5'-diphospho)-2-C-methyl-D-erythritol + ATP <=> 2-Phospho-4-(cytidine 5'-diphospho)-2-C-methyl-D-erythritol + ADP (R05634, EC 2.7.1.148). Catalysed by 4-diphosphocytidyl-2-C-methyl-D-erythritol kinase: DKZ56_02020.
5. 2-Phospho-4-(cytidine 5'-diphospho)-2-C-methyl-D-erythritol <=> 2-C-Methyl-D-erythritol 2,4-cyclodiphosphate. 2-Phospho-4-(cytidine 5'-diphospho)-2-C-methyl-D-erythritol <=> 2-C-Methyl-D-erythritol 2,4-cyclodiphosphate + CMP (R05637, EC 4.6.1.12). Catalysed by 2-C-methyl-D-erythritol 2,4-cyclodiphosphate synthase: DKZ56_02910.
6. 2-C-Methyl-D-erythritol 2,4-cyclodiphosphate <=> 1-Hydroxy-2-methyl-2-butenyl 4-diphosphate. 2-C-Methyl-D-erythritol 2,4-cyclodiphosphate + 2 Reduced ferredoxin <=> 1-Hydroxy-2-methyl-2-butenyl 4-diphosphate + H2O + 2 Oxidized ferredoxin (R08689, EC 1.17.7.1). Catalysed by (E)-4-hydroxy-3-methylbut-2-enyl-diphosphate synthase: DKZ56_10500. Alternatively: 1-Hydroxy-2-methyl-2-butenyl 4-diphosphate + H2O + Oxidized flavodoxin <=> 2-C-Methyl-D-erythritol 2,4-cyclodiphosphate + Reduced flavodoxin (R10859, EC 1.17.7.3). Catalysed by (E)-4-hydroxy-3-methylbut-2-enyl-diphosphate synthase: DKZ56_10500.
7. 1-Hydroxy-2-methyl-2-butenyl 4-diphosphate <=> Isopentenyl diphosphate. 1-Hydroxy-2-methyl-2-butenyl 4-diphosphate + 2 Reduced ferredoxin + 2 H+ <=> Isopentenyl diphosphate + 2 Oxidized ferredoxin + H2O (R05884, EC 1.17.7.4). Catalysed by 4-hydroxy-3-methylbut-2-en-1-yl diphosphate reductase: DKZ56_08840.
8. Isopentenyl diphosphate <=> Dimethylallyl diphosphate. Reaction R01123. No gene is listed for this step.

## Ornithine-ammonia cycle (module M00978, partly present)
1. Ammonia <=> L-Glutamine. ATP + L-Glutamate + Ammonia <=> ADP + Orthophosphate + L-Glutamine (R00253, EC 6.3.1.2). Catalysed by glutamine synthetase: glnA (DKZ56_07525), glnA (DKZ56_10960).
2. L-Glutamine <=> Carbamoyl phosphate. 2 ATP + L-Glutamine + HCO3- + H2O <=> 2 ADP + Orthophosphate + L-Glutamate + Carbamoyl phosphate (R00575, EC 6.3.5.5). Catalysed by carbamoyl-phosphate synthase large subunit: carB (DKZ56_06720); carbamoyl-phosphate synthase small subunit: carA (DKZ56_06715).
3. Carbamoyl phosphate <=> L-Citrulline. Carbamoyl phosphate + L-Ornithine <=> Orthophosphate + L-Citrulline (R01398, EC 2.1.3.3). Catalysed by ornithine carbamoyltransferase: argF (DKZ56_11805).
4. L-Citrulline <=> N-(L-Arginino)succinate. ATP + L-Citrulline + L-Aspartate <=> AMP + Diphosphate + N-(L-Arginino)succinate (R01954, EC 6.3.4.5). Catalysed by argininosuccinate synthase: DKZ56_09875.
5. N-(L-Arginino)succinate <=> L-Arginine. N-(L-Arginino)succinate <=> Fumarate + L-Arginine (R01086, EC 4.3.2.1). Catalysed by argininosuccinate lyase: argH (DKZ56_01720), argH (DKZ56_09880).
6. L-Arginine <=> CO2 + Ammonia. Reaction R13308. No gene is listed for this step.

## Phenylalanine biosynthesis, chorismate => phenylpyruvate => phenylalanine (module M00024, partly present)
1. Chorismate <=> Prephenate (R01715, EC 5.4.99.5). Catalysed by chorismate mutase: aroH (DKZ56_08265); chorismate mutase: DKZ56_11190; 3-deoxy-7-phosphoheptulonate synthase / chorismate mutase: aroF.
2. Prephenate <=> Phenylpyruvate. Prephenate <=> Phenylpyruvate + H2O + CO2 (R01373, EC 4.2.1.51). Catalysed by prephenate dehydratase: pheA (DKZ56_11185).
3. Phenylpyruvate <=> L-Phenylalanine. L-Phenylalanine + 2-Oxoglutarate <=> Phenylpyruvate + L-Glutamate (R00694, EC 2.6.1.1, 2.6.1.9). Catalysed by aspartate aminotransferase: DKZ56_08390; histidinol-phosphate aminotransferase: DKZ56_08270.

## C10-C20 isoprenoid biosynthesis, bacteria (module M00364, partly present)
1. Dimethylallyl diphosphate + Isopentenyl diphosphate <=> Geranyl diphosphate. Dimethylallyl diphosphate + Isopentenyl diphosphate <=> Diphosphate + Geranyl diphosphate (R01658, EC 2.5.1.1). Catalysed by geranylgeranyl diphosphate synthase, type II: DKZ56_09575.
2. Geranyl diphosphate + Isopentenyl diphosphate <=> trans,trans-Farnesyl diphosphate. Geranyl diphosphate + Isopentenyl diphosphate <=> Diphosphate + trans,trans-Farnesyl diphosphate (R02003, EC 2.5.1.10). Catalysed by geranylgeranyl diphosphate synthase, type II: DKZ56_09575.
3. trans,trans-Farnesyl diphosphate + Isopentenyl diphosphate <=> Geranylgeranyl diphosphate. trans,trans-Farnesyl diphosphate + Isopentenyl diphosphate <=> Diphosphate + Geranylgeranyl diphosphate (R02061, EC 2.5.1.29). Catalysed by geranylgeranyl diphosphate synthase, type II: DKZ56_09575.

## Further reactions
trans,trans-Farnesyl diphosphate <=> Presqualene diphosphate. 2 trans,trans-Farnesyl diphosphate <=> Diphosphate + Presqualene diphosphate (R00702, EC 2.5.1.21). Catalysed by farnesyl-diphosphate farnesyltransferase: DKZ56_08505.
Presqualene diphosphate <=> Squalene. Presqualene diphosphate + NADPH + H+ <=> Diphosphate + Squalene + NADP+ (R02872, EC 2.5.1.21). Catalysed by farnesyl-diphosphate farnesyltransferase: DKZ56_08505.
3-Oxo-OPC8-CoA <=> OPC6-CoA. OPC6-CoA + Acetyl-CoA <=> CoA + 3-Oxo-OPC8-CoA (R07891, EC 2.3.1.16). Catalysed by acetyl-CoA acyltransferase: DKZ56_12840.
3-Oxo-OPC6-CoA <=> OPC4-CoA. OPC4-CoA + Acetyl-CoA <=> CoA + 3-Oxo-OPC6-CoA (R07895, EC 2.3.1.16). Catalysed by acetyl-CoA acyltransferase: DKZ56_12840.
3-Oxo-OPC4-CoA <=> (+)-7-Isojasmonic acid CoA. (+)-7-Isojasmonic acid CoA + Acetyl-CoA <=> CoA + 3-Oxo-OPC4-CoA (R07899, EC 2.3.1.16). Catalysed by acetyl-CoA acyltransferase: DKZ56_12840.
Acetyl-CoA <=> Acetoacetyl-CoA. 2 Acetyl-CoA <=> CoA + Acetoacetyl-CoA (R00238, EC 2.3.1.16, 2.3.1.9). Catalysed by acetyl-CoA C-acetyltransferase: DKZ56_04735, DKZ56_07765, DKZ56_11165; acetyl-CoA acyltransferase: DKZ56_12840.
Hydrogen peroxide <=> Oxygen. 2 Hydrogen peroxide <=> Oxygen + 2 H2O (R00009, EC 1.11.1.6). Catalysed by catalase: DKZ56_01630.
Glycine <=> L-Serine. 5,10-Methylenetetrahydrofolate + Glycine + H2O <=> Tetrahydrofolate + L-Serine (R00945, EC 2.1.2.1). Catalysed by glycine hydroxymethyltransferase: DKZ56_04885.
Hydroxypyruvate <=> D-Glycerate. D-Glycerate + NAD+ <=> Hydroxypyruvate + NADH + H+ (R01388, EC 1.1.1.26). Catalysed by glyoxylate reductase: DKZ56_08960.
Glycine <=> Ammonia. Glycine + Tetrahydrofolate + NAD+ <=> 5,10-Methylenetetrahydrofolate + Ammonia + CO2 + NADH + H+ (R01221, EC 1.4.1.27). Catalysed by glycine cleavage system P protein (glycine dehydrogenase) subunit 1: DKZ56_09325; glycine cleavage system P protein (glycine dehydrogenase) subunit 2: DKZ56_09330; dihydrolipoyl dehydrogenase: lpdA (DKZ56_04285), lpdA (DKZ56_06245), lpdA (DKZ56_08375), lpdA (DKZ56_09625); glycine cleavage system T protein (aminomethyltransferase): gcvT (DKZ56_09320); glycine cleavage system H protein: gcvH (DKZ56_12825).
2-Methoxy-6-all-trans-polyprenyl-1,4-benzoquinol <=> 5-Methoxy-2-methyl-3-(all-trans-polyprenyl)benzene-1,4-diol. S-Adenosyl-L-methionine + 2-Methoxy-6-all-trans-polyprenyl-1,4-benzoquinol <=> S-Adenosyl-L-homocysteine + 5-Methoxy-2-methyl-3-(all-trans-polyprenyl)benzene-1,4-diol (R09737, EC 2.1.1.201). Catalysed by demethylmenaquinone methyltransferase / 2-methoxy-6-polyprenyl-1,4-benzoquinol methylase: DKZ56_08235.
Anthraniloyl-CoA <=> 2-Methylquinolin-4-ol. Anthraniloyl-CoA + 2 Malonyl-CoA <=> 2-Methylquinolin-4-ol + 3 CO2 + 3 CoA (R12049, EC 2.3.1.-). Catalysed by acyl carrier protein: DKZ56_06865.
Indoleglycerol phosphate <=> Indole. Indoleglycerol phosphate <=> Indole + D-Glyceraldehyde 3-phosphate (R02340, EC 4.2.1.20). Catalysed by tryptophan synthase alpha chain: DKZ56_04385; tryptophan synthase beta chain: trpB.
L-Methionine <=> S-Adenosyl-L-methionine. Orthophosphate + Diphosphate + S-Adenosyl-L-methionine <=> ATP + L-Methionine + H2O (R00177, EC 2.5.1.6). Catalysed by S-adenosylmethionine synthetase: DKZ56_12340.
Fe-coproporphyrin III <=> Heme. Fe-coproporphyrin III + 2 Hydrogen peroxide <=> Heme + 2 CO2 + 4 H2O (R11522, EC 1.3.98.5). Catalysed by hydrogen peroxide-dependent heme synthase: DKZ56_04625.
